AGORA2 Veillonella sp oral taxon 158 str F0412: Pyruvate metabolism
Organism: Veillonella sp oral taxon 158 str F0412
15 reactions and 15 genes.

- D-Glyceraldehyde + proton + Nicotinamide adenine dinucleotide - reduced ⇌ Glycerol + Nicotinamide adenine dinucleotide in the cytosol. alcohol dehydrogenase (glycerol) (EC 1.1.1.1), encoded by Veillonella_sp_oral_taxon_158_str_F0412__.RAST.CDS.372.
- Water + (S)-lactaldehyde + Nicotinamide adenine dinucleotide → 2 proton + L-lactate + Nicotinamide adenine dinucleotide - reduced in the cytosol. Lactaldehyde Dehydrogenase (EC 1.2.1.22), encoded by Veillonella_sp_oral_taxon_158_str_F0412__.RAST.CDS.1730.
- 2 Ferricytochrome c + L-lactate → 2 Ferrocytochrome C + 2 proton + Pyruvate in the cytosol. L-Lactate dehydrogenase, irreversible, encoded by Veillonella_sp_oral_taxon_158_str_F0412__.RAST.CDS.102.
- D-lactate + Nicotinamide adenine dinucleotide ⇌ proton + Nicotinamide adenine dinucleotide - reduced + Pyruvate in the cytosol. D-Lactate Dehydrogenase (EC 1.1.1.28), no gene assigned.
- Coenzyme A + Pyruvate → Acetyl-CoA + Formate in the cytosol. pyruvate formate lyase (EC 2.3.1.54), encoded by (Veillonella_sp_oral_taxon_158_str_F0412__.RAST.CDS.761 or Veillonella_sp_oral_taxon_158_str_F0412__.RAST.CDS.762) or Veillonella_sp_oral_taxon_158_str_F0412__.RAST.CDS.763.
- Acetyl-CoA + Carboxybiotin-carboxyl-carrier protein → Holocarboxylase (biotin covalent bound to Lys residue of apoC) + Malonyl-CoA in the cytosol. Acetyl-CoA:carbon-dioxide ligase (ADP-forming) (EC 6.4.1.2), encoded by Veillonella_sp_oral_taxon_158_str_F0412__.RAST.CDS.1574 and Veillonella_sp_oral_taxon_158_str_F0412__.RAST.CDS.1574.
- Acetyl-CoA + Carbon dioxide + Reduced ferredoxin ⇌ Coenzyme A + Oxidized ferredoxin + proton + Pyruvate in the cytosol. Pyruvate-flavodoxin oxidoreductase (EC 1.2.7.-) (EC 1.2.7.1), encoded by Veillonella_sp_oral_taxon_158_str_F0412__.RAST.CDS.1739.
- Water + Pyruvate + Ubiquinone-8 → Acetate + Carbon dioxide + Ubiquinol-8 in the cytosol. pyruvate oxidase (EC 1.2.2.2), encoded by Veillonella_sp_oral_taxon_158_str_F0412__.RAST.CDS.194.
- Acetate + ATP ⇌ Acetyl phosphate + ADP in the cytosol. acetate kinase (EC 2.7.2.1), encoded by Veillonella_sp_oral_taxon_158_str_F0412__.RAST.CDS.1559.
- Acetyl-CoA + hydrogenphosphate ⇌ Acetyl phosphate + Coenzyme A in the cytosol. phosphotransacetylase (EC 2.3.1.8), encoded by Veillonella_sp_oral_taxon_158_str_F0412__.RAST.CDS.490.
- L-lactate + Ubiquinone-8 → Pyruvate + Ubiquinol-8 in the cytosol. L-Lactate dehydrogenase (ubiquinone) (EC 1.1.2.3), encoded by Veillonella_sp_oral_taxon_158_str_F0412__.RAST.CDS.102.
- L-lactate + Menaquinone 8 → Menaquinol 8 + Pyruvate in the cytosol. L-Lactate dehydrogenase (menaquinone) (EC 1.1.2.3), encoded by Veillonella_sp_oral_taxon_158_str_F0412__.RAST.CDS.102.
- L-malate + Nicotinamide adenine dinucleotide phosphate → Carbon dioxide + Nicotinamide adenine dinucleotide phosphate - reduced + Pyruvate in the cytosol. Malic Enzyme (NADP) (EC 1.1.1.40), encoded by Veillonella_sp_oral_taxon_158_str_F0412__.RAST.CDS.580.
- Water + (R)-S-lactoylglutathionate(1-) → Reduced glutathione + proton + D-lactate in the cytosol. Hydroxyacylglutathione Hydrolase (EC 3.1.2.6), encoded by Veillonella_sp_oral_taxon_158_str_F0412__.RAST.CDS.1028 or Veillonella_sp_oral_taxon_158_str_F0412__.RAST.CDS.1537.
- Reduced glutathione + methylglyoxal → (R)-S-lactoylglutathionate(1-) in the cytosol. Lactoylglutathione Lyase (EC 4.4.1.5), encoded by Veillonella_sp_oral_taxon_158_str_F0412__.RAST.CDS.1718.